Cecum.out.p_ctg.gfa.seq.fa.len.circular.fa.120 (ParkinsonLab/ChickenGIT_modeling): biotin-carboxyl carrier protein assembly
Organism: an organism or community that the file does not name
3 reactions and 3 genes.

reaction | equation | compartment | EC | gene rule | PMID
Acetyl-CoA carbon-dioxide ligase | Acetyl-CoA + carboxybiotin -> Malonyl-CoA + BIOT | cytosol | 2.1.3.15 | Cecum_out_p_ctg_gfa_seq_fa_len_circular__191490_190693 and Cecum_out_p_ctg_gfa_seq_fa_len_circular__192324_191533 | -
biotin-carboxyl-carrier-protein:carbon-dioxide ligase (ADP-forming) | ATP + H2CO3 + Holo-[carboxylase] -> Phosphate + H+ + ADP + Carboxybiotin-carboxyl-carrier protein | cytosol | 6.3.4.14 | Cecum_out_p_ctg_gfa_seq_fa_len_circular__193707_192367 | -
Acetyl-CoA:carbon-dioxide ligase (ADP-forming) | Acetyl-CoA + Carboxybiotin-carboxyl-carrier protein -> Malonyl-CoA + Holo-[carboxylase] | cytosol | 2.1.3.15 | Cecum_out_p_ctg_gfa_seq_fa_len_circular__191490_190693 and Cecum_out_p_ctg_gfa_seq_fa_len_circular__192324_191533 | -

Genes: Cecum_out_p_ctg_gfa_seq_fa_len_circular__191490_190693, Cecum_out_p_ctg_gfa_seq_fa_len_circular__192324_191533, Cecum_out_p_ctg_gfa_seq_fa_len_circular__193707_192367